Arginine and proline metabolism in Prevotella intermedia
Subsystem of 28131.7 (emmamglass/PATHGENN), a genome-scale metabolic model of Prevotella intermedia. It holds 16 reactions and 14 genes.
The model file names no subsystems; reactions are grouped by the subsystem or pathway that their identifiers have in BiGG, VMH, KEGG or MetaCyc, so a group may be only a fragment of its pathway.
Identifiers like serf:L085_18335 are KEGG genes, often of other species, which seem to stand in for this genome's matching genes.

reaction | equation | compartment | EC | gene rule | PMID
rxn05128_c: 4-(Glutamylamino)butanoate amidohydrolase | gamma-Glutamyl-GABA + H2O <=> GABA + L-Glutamate | cytosol | 3.5.1.94 | serf:L085_18335 | -
rxn15949_c: carboxyspermidine carboxy-lyase (spermidine-forming) | (2S)-2-amino-5-[(3-aminopropyl)amino]pentanoate + H+ => Spermidine + CO2 | cytosol | 4.1.1.-, 4.1.1.96 | pit:PIN17_A1632 | -
rxn15950_c: carboxynorspermidine carboxy-lyase (norspermidine-forming) | (2S)-2-amino-4-[(3-aminopropyl)amino]butanoate + H+ => Bis(3-aminopropyl)amine + CO2 | cytosol | 4.1.1.-, 4.1.1.96 | pit:PIN17_A1632 | -
rxn05124_c: rxn05124 | gamma-L-Glutamylputrescine + H2O + O2 => gamma-glutamyl-gamma-butyraldehyde + NH3 + H2O2 | cytosol | 1.4.3.-, 1.4.3.M3 | bmar:HF888_00605 | -
rxn38142_c: 4-Guanidinobutanamide amidohydrolase | 4-Guanidinobutanamide + H2O => 4-Guanidinobutanoate + NH3 | cytosol | 3.5.1.4 | lagg:B0E33_10030 | -
rxn35371_c: ARGDC | L-Arginine + H+ <=> CO2 + Agmatine | cytosol | 4.1.1.19 | pit:PIN17_A0445 | -
rxn33452_c: Agmatinase | Agmatine + H2O => Urea + Putrescine | cytosol | 3.5.3.11 | pit:PIN17_A1969 | -
rxn00855_c: Acetyl-Coa:Putrescine N-Acetyltransferase | Acetyl-CoA + Putrescine => N-Acetylputrescine + CoA + H+ | cytosol | 2.3.1.57 | pit:PIN17_A1535 or vni:VIBNI_A1868 | -
rxn30602_c: AGMATINE-DEIMINASE-RXN | H2O + Agmatine => NH3 + N-Carbamoylputrescine | cytosol | 3.5.3.12 | bvs:BARVI_02525 or alq:C7Y71_002125 | -
rxn00853_c: N-Carbamoylputrescine amidohydrolase | N-Carbamoylputrescine + H2O + 2 H+ => CO2 + NH3 + Putrescine | cytosol | 3.5.1.53 | pit:PIN17_A1639 | -
rxn28051_c: Carbamoyl-phosphate:L-ornithine carbamoyltransferase | Ornithine + Carbamoylphosphate => Citrulline + Phosphate + H+ | cytosol | 2.1.3.3 | rgn:RGna_12855 | -
rxn02090_c: Creatinine iminohydrolase | Creatinine + H2O + H+ <=> N-Methylhydantoin + NH3 | cytosol | 3.5.4.1, 3.5.4.21 | nma:NMA1129 | -
rxn38909_c: 1-pyrroline-5-carboxylate reductase | L-Proline + NADP <=> 1-Pyrroline-5-carboxylate + NADPH + 2 H+ | cytosol | 1.5.1.2 | ddt:AAY81_03760 | -
rxn38910_c: 1-pyrroline-5-carboxylate reductase | NAD + L-Proline <=> NADH + 2 H+ + 1-Pyrroline-5-carboxylate | cytosol | 1.5.1.2 | ddt:AAY81_03760 | -
rxn30397_c: HPROa | trans-4-Hydroxy-L-proline + NAD <=> 3-Hydroxy-L-1-pyrroline-5-carboxylate + NADH + 2 H+ | cytosol | 1.5.1.2 | ddt:AAY81_03760 | -
rxn30398_c: L-hydroxyproline dehydrogenase (NADP) | NADP + trans-4-Hydroxy-L-proline <=> NADPH + 2 H+ + 3-Hydroxy-L-1-pyrroline-5-carboxylate | cytosol | 1.5.1.2 | ddt:AAY81_03760 | -